glycolysis III (from glucose) in an organism or community that the file does not name
Subsystem of output_orthofinder_from_CFT073 (PaulineGHG/aucomana), a genome-scale metabolic model of an organism or community that the file does not name. It holds 11 reactions and 16 genes.

- 2-phospho-D-glycerate <-> H2O + phosphoenolpyruvate in the cytosol. Enolase, encoded by UTI89_C3148.
- H+ + phosphoenolpyruvate + ADP -> pyruvate + ATP in the cytosol. Pyruvate kinase I, encoded by (UTI89_C1868) or (UTI89_C2058).
- 2-phospho-D-glycerate <-> 3-phospho-D-glycerate in the cytosol. Probable phosphoglycerate mutase 2, encoded by (UTI89_C4157) or (UTI89_C5168) or (UTI89_C0752).
- 3-phospho-D-glycerate + ATP <-> 3-phospho-D-glyceroyl phosphate + ADP in the cytosol. Phosphoglycerate kinase, encoded by UTI89_C3309.
- D-glyceraldehyde 3-phosphate + phosphate + NAD+ <-> H+ + 3-phospho-D-glyceroyl phosphate + NADH in the cytosol. Glyceraldehyde 3-phosphate dehydrogenase A, encoded by (UTI89_C1638) or (UTI89_C1975).
- 2-phospho-D-glycerate <-> 3-phospho-D-glycerate in the cytosol. Probable phosphoglycerate mutase 2, encoded by (UTI89_C4157) or (UTI89_C5168) or (UTI89_C0752).
- D-glucopyranose + ATP -> D-glucopyranose 6-phosphate + ADP + H+ in the cytosol. Glucokinase, encoded by UTI89_C2720.
- D-glucopyranose 6-phosphate <-> β-D-fructofuranose 6-phosphate in the cytosol. Glucose-6-phosphate isomerase, encoded by UTI89_C4593.
- ATP + β-D-fructofuranose 6-phosphate -> H+ + ADP + β-D-fructose 1,6-bisphosphate in the cytosol. 6-phosphofructokinase isozyme 2, encoded by (UTI89_C1916) or (UTI89_C4499).
- β-D-fructose 1,6-bisphosphate <-> glycerone phosphate + D-glyceraldehyde 3-phosphate in the cytosol. Fructose-bisphosphate aldolase class II, encoded by (UTI89_C3308) or (UTI89_C2371).
- D-glyceraldehyde 3-phosphate <-> glycerone phosphate in the cytosol. Triosephosphate isomerase, encoded by UTI89_C4503.